One subsystem of AGORA2 Salmonella enterica subsp enterica serovar Agona str 59 F 08, a genome-scale metabolic model of Salmonella enterica subsp enterica serovar Agona str 59 F 08, version 2.01: 3 reactions and 9 genes.

reaction | equation | compartment | EC | gene rule | PMID
Superoxide Dismutase | 2 H+ + 2 superoxide → Hydrogen peroxide + O2 | cytosol | 1.15.1.1 | SA59_RS23320 or (WP_000007294.1 or SA59_RS12835) or SA59_RS12795 or WP_000122632.1 | -
hydrogen peroxide reductase (thioredoxin) | Hydrogen peroxide + Reduced thioredoxin → 2 H2O + Oxidized thioredoxin | cytosol | 1.11.1.7 | SA59_RS24415 | -
Hydrogen-Peroxide:Hydrogen-Peroxide Oxidoreductase Ec:1.11.1.6 | 2 Hydrogen peroxide → 2 H2O + O2 | cytosol | 1.11.1.6 | (WP_000019105.1 or SA59_RS19945 or SA59_RS23495) or (WP_000019105.1 or SA59_RS19945 or SA59_RS23495) | -

Subsystem: ROS detoxification